A KEGG organism pathway
Organism: Mesomycoplasma hyorhinis DBS 1050 (Prokaryotes > Bacteria > Mycoplasmatota > Mesomycoplasma)
Derived from the reference map by orthology, which does not show that the pathway is active here.

Reactions
  3-Dehydro-L-gulonate 6-phosphate => L-Xylulose 5-phosphate. 3-Dehydro-L-gulonate 6-phosphate + H+ <=> L-Xylulose 5-phosphate + CO2 (R07125, EC 4.1.1.85). Catalysed by 3-dehydro-L-gulonate-6-phosphate decarboxylase: Q453_0518.
  D-Ribulose 5-phosphate <=> D-Xylulose 5-phosphate (R01529, EC 5.1.3.1). Catalysed by ribulose-phosphate 3-epimerase: rpe (Q453_0469).
  L-Ribulose 5-phosphate <=> L-Xylulose 5-phosphate (R03244, EC 5.1.3.22). Catalysed by L-ribulose-5-phosphate 3-epimerase: sgaU (Q453_0517).
  L-Ribulose 5-phosphate <=> D-Xylulose 5-phosphate (R05850, EC 5.1.3.4). Catalysed by L-ribulose-5-phosphate 4-epimerase: araD (Q453_0516).

Name of this pathway: Pentose and glucuronate interconversions - Mesomycoplasma hyorhinis DBS 1050
KEGG pathway mhv00040
Class: Metabolism > Carbohydrate metabolism
